# Metabolic pathways - Pseudoalteromonas agarivorans (part 5 of 8)
KEGG pathway paga01100
Organism: Pseudoalteromonas agarivorans (Prokaryotes > Bacteria > other Gammaproteobacteria > Pseudoalteromonas)
The steps and any description are KEGG's general ones. This genome's genes are matched to them by orthology.

Formaldehyde assimilation, serine pathway (module M00346, partly present):
Step 6: Phosphoenolpyruvate <=> Oxaloacetate. Reaction R00345 (ppc), as in step 3 of module M00173.
Step 7: Oxaloacetate <=> (S)-Malate. Reaction R00342 (mdh), as in step 10 of module M00009.
Step 8: (S)-Malate <=> L-Malyl-CoA. Reaction R01256. No gene is listed for this step.
Step 9: L-Malyl-CoA <=> Glyoxylate. Reaction R00473. No gene is listed for this step.
Step 10: Glyoxylate <=> Glycine. Reaction R00588. No gene is listed for this step.

De novo pyrimidine biosynthesis, glutamine (+ PRPP) => UMP (module M00051, partly present):
Step 1: L-Glutamine <=> Carbamoyl phosphate. 2 ATP + L-Glutamine + HCO3- + H2O <=> 2 ADP + Orthophosphate + L-Glutamate + Carbamoyl phosphate (R00575, EC 6.3.5.5). Catalysed by carbamoyl-phosphate synthase large subunit: carB (PAGA_a1555); carbamoyl-phosphate synthase small subunit: carA (PAGA_a1554).
Step 2: Carbamoyl phosphate <=> N-Carbamoyl-L-aspartate. Carbamoyl phosphate + L-Aspartate <=> Orthophosphate + N-Carbamoyl-L-aspartate (R01397, EC 2.1.3.2). Catalysed by aspartate carbamoyltransferase catalytic subunit: pyrB (PAGA_a2876).
Step 3: N-Carbamoyl-L-aspartate <=> (S)-Dihydroorotate. (S)-Dihydroorotate + H2O <=> N-Carbamoyl-L-aspartate (R01993, EC 3.5.2.3). Catalysed by dihydroorotase: pyrC (PAGA_a1502).
Step 4: (S)-Dihydroorotate <=> Orotate. (S)-Dihydroorotate + Quinone <=> Orotate + Hydroquinone (R01868, EC 1.3.5.2). Catalysed by dihydroorotate dehydrogenase: pyrD (PAGA_a1826).
Step 5: Orotate + 5-Phospho-alpha-D-ribose 1-diphosphate <=> Orotidine 5'-phosphate. Orotidine 5'-phosphate + Diphosphate <=> Orotate + 5-Phospho-alpha-D-ribose 1-diphosphate (R01870, EC 2.4.2.10). Catalysed by orotate phosphoribosyltransferase: pyrE (PAGA_a3586).
Step 6: Orotidine 5'-phosphate <=> UMP. Orotidine 5'-phosphate <=> UMP + CO2 (R00965, EC 4.1.1.23). Catalysed by orotidine-5'-phosphate decarboxylase: pyrF (PAGA_a2098).

Tyrosine degradation, tyrosine => homogentisate (module M00044, partly present):
Step 1: L-Tyrosine <=> 3-(4-Hydroxyphenyl)pyruvate. L-Tyrosine + 2-Oxoglutarate <=> 3-(4-Hydroxyphenyl)pyruvate + L-Glutamate (R00734, EC 2.6.1.1, 2.6.1.9). Catalysed by aspartate aminotransferase: aspC (PAGA_a2671); histidinol-phosphate aminotransferase: hisC.
Step 2: 3-(4-Hydroxyphenyl)pyruvate <=> Homogentisate. 3-(4-Hydroxyphenyl)pyruvate + Oxygen <=> Homogentisate + CO2 (R02521, EC 1.13.11.27). Catalysed by 4-hydroxyphenylpyruvate dioxygenase: hppD (PAGA_a1154).
Step 3: Homogentisate <=> 4-Maleylacetoacetate. Homogentisate + Oxygen <=> 4-Maleylacetoacetate (R02519, EC 1.13.11.5). Catalysed by homogentisate 1,2-dioxygenase: hmgA (PAGA_b0670).
Step 4: 4-Maleylacetoacetate <=> 4-Fumarylacetoacetate (R03181, EC 5.2.1.2). Catalysed by maleylacetoacetate isomerase: nagL (PAGA_b0669).
Step 5: 4-Fumarylacetoacetate <=> Acetoacetate + Fumarate. Acetoacetate + Fumarate <=> 4-Fumarylacetoacetate + H2O (R01364, EC 3.7.1.2). Catalysed by fumarylacetoacetase: fahA (PAGA_a1153).

Pantothenate biosynthesis, valine/L-aspartate => pantothenate (module M00119, partly present):
Step 1: L-Valine <=> 3-Methyl-2-oxobutanoic acid. Reaction R01214 (ilvE), as in step 5 of module M00019.
Step 2: 3-Methyl-2-oxobutanoic acid <=> 2-Dehydropantoate. 5,10-Methylenetetrahydrofolate + 3-Methyl-2-oxobutanoic acid + H2O <=> Tetrahydrofolate + 2-Dehydropantoate (R01226, EC 2.1.2.11). Catalysed by 3-methyl-2-oxobutanoate hydroxymethyltransferase: panB (PAGA_a0767).
Step 3: 2-Dehydropantoate <=> (R)-Pantoate. (R)-Pantoate + NADP+ <=> 2-Dehydropantoate + NADPH + H+ (R02472, EC 1.1.1.169). Catalysed by 2-dehydropantoate 2-reductase: panE (PAGA_a2909).
Step 4: New starting compound: L-Aspartate <=> beta-Alanine. L-Aspartate <=> beta-Alanine + CO2 (R00489, EC 4.1.1.11). Catalysed by aspartate 1-decarboxylase: gadB (PAGA_a2931).
Step 5: (R)-Pantoate + beta-Alanine <=> Pantothenate. ATP + (R)-Pantoate + beta-Alanine <=> AMP + Diphosphate + Pantothenate (R02473, EC 6.3.2.1). Catalysed by pantoate--beta-alanine ligase: panC (PAGA_a0766).

Pyrimidine deoxyribonucleotide biosynthesis, UDP => dTTP (module M00938, partly present):
Step 1: UDP <=> dUDP. Reaction R02018 (nrdA, nrdB), as in step 7 of module M00053.
Step 2: dUDP <=> dUTP. Reaction R02331 (ndk), as in step 8 of module M00053.
Step 3: dUTP <=> dUMP. Reaction R02100. No gene is listed for this step.
Step 4: dUMP <=> dTMP. dUMP + 5,10-Methylenetetrahydrofolate <=> Dihydrofolate + dTMP (R02101, EC 2.1.1.45). Catalysed by thymidylate synthase: PAGA_a0962, thyA (PAGA_a0967).
Step 5: dTMP <=> dTDP. ATP + dTMP <=> ADP + dTDP (R02094, EC 2.7.4.9). Catalysed by dTMP kinase: tmk (PAGA_a2283).
Step 6: dTDP <=> dTTP. ATP + dTDP <=> ADP + dTTP (R02093, EC 2.7.4.6). Catalysed by nucleoside-diphosphate kinase: ndk.

Guanine ribonucleotide biosynthesis, IMP => GDP,GTP (module M00050, partly present):
Step 1: IMP <=> Xanthosine 5'-phosphate. IMP + NAD+ + H2O <=> Xanthosine 5'-phosphate + NADH + H+ (R01130, EC 1.1.1.205). Catalysed by IMP dehydrogenase: guaB (PAGA_a0824).
Step 2: Xanthosine 5'-phosphate <=> GMP. ATP + Xanthosine 5'-phosphate + Ammonia <=> AMP + Diphosphate + GMP (R01230, EC 6.3.5.2). Catalysed by GMP synthase (glutamine-hydrolysing): guaA (PAGA_a0825). Alternatively: ATP + Xanthosine 5'-phosphate + L-Glutamine + H2O <=> AMP + Diphosphate + GMP + L-Glutamate (R01231, EC 6.3.5.2). Catalysed by GMP synthase (glutamine-hydrolysing): guaA.
Step 3: GMP <=> GDP. Reaction R00332. No gene is listed for this step.
Step 4: GDP <=> GTP. ATP + GDP <=> ADP + GTP (R00330, EC 2.7.4.6). Catalysed by nucleoside-diphosphate kinase: ndk.

ADP-LDmanHep biosynthesis, sedoheptulose-7P => ADP-LDmanHep (module M00064, partly present):
Step 1: Sedoheptulose 7-phosphate <=> D-glycero-beta-D-manno-Heptose 7-phosphate (R05645, EC 5.3.1.28). Catalysed by D-sedoheptulose 7-phosphate isomerase: gmhA (PAGA_a2967).
Step 2: D-glycero-beta-D-manno-Heptose 7-phosphate <=> D-glycero-beta-D-manno-Heptose 1,7-bisphosphate. ATP + D-glycero-beta-D-manno-Heptose 7-phosphate <=> ADP + D-glycero-beta-D-manno-Heptose 1,7-bisphosphate (R05646, EC 2.7.1.167). Catalysed by D-beta-D-heptose 7-phosphate kinase / D-beta-D-heptose 1-phosphate adenosyltransferase: gmhC (PAGA_a2966).
Step 3: D-glycero-beta-D-manno-Heptose 1,7-bisphosphate <=> D-glycero-beta-D-manno-Heptose 1-phosphate. D-glycero-beta-D-manno-Heptose 1,7-bisphosphate + H2O <=> D-glycero-beta-D-manno-Heptose 1-phosphate + Orthophosphate (R05647, EC 3.1.3.82). Catalysed by D-glycero-D-manno-heptose 1,7-bisphosphate phosphatase: gmhB (PAGA_a2960).
Step 4: D-glycero-beta-D-manno-Heptose 1-phosphate <=> ADP-D-glycero-beta-D-manno-heptose. ATP + D-glycero-beta-D-manno-Heptose 1-phosphate <=> Diphosphate + ADP-D-glycero-beta-D-manno-heptose (R05644, EC 2.7.7.70). Catalysed by D-beta-D-heptose 7-phosphate kinase / D-beta-D-heptose 1-phosphate adenosyltransferase: gmhC.
Step 5: ADP-D-glycero-beta-D-manno-heptose <=> ADP-L-glycero-beta-D-manno-heptose. Reaction R05176. No gene is listed for this step.

Purine degradation, xanthine => urea (module M00546, partly present):
Step 1: Xanthine <=> Urate. Reaction R02103 (xdhA, xdhB), as in step 7 of module M00958.
Step 2: Urate <=> 5-Hydroxyisourate. Reaction R02106 or R09514. No gene is listed for this step.
Step 3: 5-Hydroxyisourate <=> 5-Hydroxy-2-oxo-4-ureido-2,5-dihydro-1H-imidazole-5-carboxylate. 5-Hydroxyisourate + H2O <=> 5-Hydroxy-2-oxo-4-ureido-2,5-dihydro-1H-imidazole-5-carboxylate (R06601, EC 3.5.2.17). Catalysed by 5-hydroxyisourate hydrolase: uraH (PAGA_b0368).
Step 4: 5-Hydroxy-2-oxo-4-ureido-2,5-dihydro-1H-imidazole-5-carboxylate <=> (S)-Allantoin. 5-Hydroxy-2-oxo-4-ureido-2,5-dihydro-1H-imidazole-5-carboxylate <=> (S)-Allantoin + CO2 (R06604, EC 4.1.1.97). Catalysed by 2-oxo-4-hydroxy-4-carboxy-5-ureidoimidazoline decarboxylase: hpxQ (PAGA_b0369).
Step 5: (S)-Allantoin <=> Allantoate. (S)-Allantoin + H2O <=> Allantoate (R02425, EC 3.5.2.5). Catalysed by allantoinase: PAGA_b0365.
Step 6: Allantoate <=> Urea. Reaction R02422. No gene is listed for this step.

Arginine succinyltransferase pathway, arginine => glutamate (module M00879, partly present):
Step 1: L-Arginine <=> N2-Succinyl-L-arginine. Succinyl-CoA + L-Arginine <=> CoA + N2-Succinyl-L-arginine (R00832, EC 2.3.1.109). Catalysed by arginine N-succinyltransferase: astA (PAGA_a0276), astA (PAGA_b0798).
Step 2: N2-Succinyl-L-arginine <=> N2-Succinyl-L-ornithine. N2-Succinyl-L-arginine + 2 H2O <=> N2-Succinyl-L-ornithine + CO2 + 2 Ammonia (R04189, EC 3.5.3.23). Catalysed by succinylarginine dihydrolase: astB (PAGA_b0274).
Step 3: N2-Succinyl-L-ornithine <=> N-Succinyl-L-glutamate 5-semialdehyde. Reaction R04217. No gene is listed for this step.
Step 4: N-Succinyl-L-glutamate 5-semialdehyde <=> N-Succinyl-L-glutamate. N-Succinyl-L-glutamate 5-semialdehyde + NAD+ + H2O <=> N-Succinyl-L-glutamate + NADH + H+ (R05049, EC 1.2.1.71). Catalysed by succinylglutamic semialdehyde dehydrogenase: astD (PAGA_a0277), astD (PAGA_b0797).
Step 5: N-Succinyl-L-glutamate <=> L-Glutamate. N-Succinyl-L-glutamate + H2O <=> L-Glutamate + Succinate (R00411, EC 3.5.1.96). Catalysed by succinylglutamate desuccinylase: astE (PAGA_a1865).

Phenylalanine biosynthesis, chorismate => phenylpyruvate => phenylalanine (module M00024, partly present):
Step 1: Chorismate <=> Prephenate (R01715, EC 5.4.99.5). Catalysed by chorismate mutase / prephenate dehydratase: pheA (PAGA_a2680); chorismate mutase / prephenate dehydrogenase: tyrA (PAGA_a2681).
Step 2: Prephenate <=> Phenylpyruvate. Prephenate <=> Phenylpyruvate + H2O + CO2 (R01373, EC 4.2.1.51). Catalysed by chorismate mutase / prephenate dehydratase: pheA.
Step 3: Phenylpyruvate <=> L-Phenylalanine. L-Phenylalanine + 2-Oxoglutarate <=> Phenylpyruvate + L-Glutamate (R00694, EC 2.6.1.1, 2.6.1.9). Catalysed by aspartate aminotransferase: aspC; histidinol-phosphate aminotransferase: hisC.

C1-unit interconversion, prokaryotes (module M00140, partly present):
Step 1: Tetrahydrofolate <=> 5,10-Methylenetetrahydrofolate. Reaction R00945 (glyA), as in step 1 of module M00346.
Step 2: 5,10-Methylenetetrahydrofolate <=> 5,10-Methenyltetrahydrofolate. 5,10-Methylenetetrahydrofolate + NADP+ <=> 5,10-Methenyltetrahydrofolate + NADPH (R01220, EC 1.5.1.5). Catalysed by methylenetetrahydrofolate dehydrogenase (NADP+) / methenyltetrahydrofolate cyclohydrolase: folD (PAGA_a1243).
Step 3: 5,10-Methenyltetrahydrofolate <=> 10-Formyltetrahydrofolate. 5,10-Methenyltetrahydrofolate + H2O <=> 10-Formyltetrahydrofolate + H+ (R01655, EC 3.5.4.9). Catalysed by methylenetetrahydrofolate dehydrogenase (NADP+) / methenyltetrahydrofolate cyclohydrolase: folD.
Step 4: 10-Formyltetrahydrofolate <=> Tetrahydrofolate. Reaction R00943. No gene is listed for this step.

Isoleucine biosynthesis, pyruvate => 2-oxobutanoate (module M00535, partly present):
Step 1: Pyruvate <=> (R)-2-Methylmalate. Reaction R07399. No gene is listed for this step.
Step 2: (R)-2-Methylmalate <=> 2-Methylmaleate. (R)-2-Methylmalate <=> 2-Methylmaleate + H2O (R03896, EC 4.2.1.35). Catalysed by 3-isopropylmalate/(R)-2-methylmalate dehydratase large subunit: leuC; 3-isopropylmalate/(R)-2-methylmalate dehydratase small subunit: leuD.
Step 3: 2-Methylmaleate <=> D-erythro-3-Methylmalate. 2-Methylmaleate + H2O <=> D-erythro-3-Methylmalate (R03898, EC 4.2.1.35). Catalysed by 3-isopropylmalate/(R)-2-methylmalate dehydratase large subunit: leuC; 3-isopropylmalate/(R)-2-methylmalate dehydratase small subunit: leuD.
Step 4: D-erythro-3-Methylmalate <=> 2-Oxobutanoate. 2-Oxobutanoate + CO2 + NADH + H+ <=> D-erythro-3-Methylmalate + NAD+ (R00994, EC 1.1.1.85). Catalysed by 3-isopropylmalate dehydrogenase: leuB.

Thiamine salvage pathway, HMP/HET => TMP (module M00899, partly present):
Step 1: 5-(2-Hydroxyethyl)-4-methylthiazole <=> 4-Methyl-5-(2-phosphooxyethyl)thiazole. Reaction R04448. No gene is listed for this step.
Step 2: New starting compound: 4-Amino-5-hydroxymethyl-2-methylpyrimidine <=> 4-Amino-2-methyl-5-(phosphooxymethyl)pyrimidine. ATP + 4-Amino-5-hydroxymethyl-2-methylpyrimidine <=> ADP + 4-Amino-2-methyl-5-(phosphooxymethyl)pyrimidine (R03471, EC 2.7.1.49). Catalysed by hydroxymethylpyrimidine kinase / phosphomethylpyrimidine kinase / thiamine-phosphate diphosphorylase: thiDE.
Step 3: 4-Amino-2-methyl-5-(phosphooxymethyl)pyrimidine <=> 4-Amino-5-hydroxymethyl-2-methylpyrimidine diphosphate. Reaction R04509 (thiDE), as in step 7 of module M00895.
Step 4: 4-Amino-5-hydroxymethyl-2-methylpyrimidine diphosphate + 4-Methyl-5-(2-phosphooxyethyl)thiazole <=> Thiamin monophosphate. 4-Amino-5-hydroxymethyl-2-methylpyrimidine diphosphate + 4-Methyl-5-(2-phosphooxyethyl)thiazole <=> Diphosphate + Thiamin monophosphate (R03223, EC 2.5.1.3). Catalysed by hydroxymethylpyrimidine kinase / phosphomethylpyrimidine kinase / thiamine-phosphate diphosphorylase: thiDE.

CMP-Pse5Ac7Ac biosynthesis, UDP-GlcNAc => CMP-Pse5Ac7Ac (module M01007, partly present):
Step 1: UDP-N-acetyl-alpha-D-glucosamine <=> UDP-2-acetamido-2,6-dideoxy-beta-L-arabino-hexos-4-ulose. UDP-N-acetyl-alpha-D-glucosamine <=> UDP-2-acetamido-2,6-dideoxy-beta-L-arabino-hexos-4-ulose + H2O (R09697, EC 4.2.1.115). Catalysed by UDP-N-acetylglucosamine 4,6-dehydratase: pseB (PAGA_a1092).
Step 2: UDP-2-acetamido-2,6-dideoxy-beta-L-arabino-hexos-4-ulose <=> UDP-4-amino-4,6-dideoxy-N-acetyl-beta-L-altrosamine. Reaction R09825. No gene is listed for this step.
Step 3: UDP-4-amino-4,6-dideoxy-N-acetyl-beta-L-altrosamine <=> UDP-2,4-bis(acetamido)-2,4,6-trideoxy-beta-L-altropyranose. Reaction R09842. No gene is listed for this step.
Step 4: UDP-2,4-bis(acetamido)-2,4,6-trideoxy-beta-L-altropyranose <=> 2,4-Bis(acetamido)-2,4,6-trideoxy-beta-L-altropyranose. UDP-2,4-bis(acetamido)-2,4,6-trideoxy-beta-L-altropyranose + H2O <=> 2,4-Bis(acetamido)-2,4,6-trideoxy-beta-L-altropyranose + UDP (R09834, EC 3.6.1.57). Catalysed by UDP-2,4-diacetamido-2,4,6-trideoxy-beta-L-altropyranose hydrolase: PAGA_a1089.
Step 5: 2,4-Bis(acetamido)-2,4,6-trideoxy-beta-L-altropyranose <=> Pseudaminic acid. Reaction R09841. No gene is listed for this step.
Step 6: Pseudaminic acid <=> CMP-pseudaminic acid. Pseudaminic acid + CTP <=> CMP-pseudaminic acid + Diphosphate (R09843, EC 2.7.7.81). Catalysed by pseudaminic acid cytidylyltransferase: neuA (PAGA_a1090).

C10-C20 isoprenoid biosynthesis, bacteria (module M00364, partly present):
Step 1: Dimethylallyl diphosphate + Isopentenyl diphosphate <=> Geranyl diphosphate. Dimethylallyl diphosphate + Isopentenyl diphosphate <=> Diphosphate + Geranyl diphosphate (R01658, EC 2.5.1.1). Catalysed by farnesyl diphosphate synthase: ispA (PAGA_a2991).
Step 2: Geranyl diphosphate + Isopentenyl diphosphate <=> trans,trans-Farnesyl diphosphate. Geranyl diphosphate + Isopentenyl diphosphate <=> Diphosphate + trans,trans-Farnesyl diphosphate (R02003, EC 2.5.1.10). Catalysed by farnesyl diphosphate synthase: ispA.
Step 3: trans,trans-Farnesyl diphosphate + Isopentenyl diphosphate <=> Geranylgeranyl diphosphate. Reaction R02061. No gene is listed for this step.

Assimilatory nitrate reduction, nitrate => ammonia (module M00531, partly present):
Step 1: Nitrate <=> Nitrite. Nitrite + Acceptor + H2O <=> Nitrate + Reduced acceptor (R00798, EC 1.7.99.-). Catalysed by assimilatory nitrate reductase catalytic subunit: nasA (PAGA_a2259).
Step 2: Nitrite <=> Ammonia. Ammonia + 3 NAD+ + 2 H2O <=> Nitrite + 3 NADH + 3 H+ (R00787, EC 1.7.1.15). Catalysed by nitrite reductase (NADH) large subunit: nirB (PAGA_a1694), PAGA_a2260; nitrite reductase (NADH) small subunit: nirD (PAGA_a1693).

GDP-DDmanHep biosynthesis, sedoheptulose-7P => GDP-DDmanHep (module M01028, partly present):
Step 1: Sedoheptulose 7-phosphate <=> D-glycero-alpha-D-manno-Heptose 7-phosphate (R09769, EC 5.3.1.28). Catalysed by D-sedoheptulose 7-phosphate isomerase: gmhA.
Step 2: D-glycero-alpha-D-manno-Heptose 7-phosphate <=> D-glycero-alpha-D-manno-Heptose 1,7-bisphosphate. Reaction R09770. No gene is listed for this step.
Step 3: D-glycero-alpha-D-manno-Heptose 1,7-bisphosphate <=> D-glycero-alpha-D-manno-Heptose 1-phosphate. D-glycero-alpha-D-manno-Heptose 1,7-bisphosphate + H2O <=> D-glycero-alpha-D-manno-Heptose 1-phosphate + Orthophosphate (R09771, EC 3.1.3.83). Catalysed by D-glycero-D-manno-heptose 1,7-bisphosphate phosphatase: gmhB.
Step 4: D-glycero-alpha-D-manno-Heptose 1-phosphate <=> GDP-D-glycero-alpha-D-manno-heptose. Reaction R09772. No gene is listed for this step.

Further reactions:
* 3-Hydroxypropionyl-CoA <=> Propenoyl-CoA. 3-Hydroxypropionyl-CoA <=> Propenoyl-CoA + H2O (R03045, EC 4.2.1.17). Catalysed by 3-hydroxyacyl-CoA dehydrogenase / enoyl-CoA hydratase / 3-hydroxybutyryl-CoA epimerase: fadJ; 3-hydroxyacyl-CoA dehydrogenase / enoyl-CoA hydratase / 3-hydroxybutyryl-CoA epimerase / enoyl-CoA isomerase: fadB.
* Propenoyl-CoA <=> Propanoyl-CoA. Propanoyl-CoA + NADP+ <=> Propenoyl-CoA + NADPH + H+ (R00919, EC 1.3.1.-). Catalysed by acrylyl-CoA reductase (NADPH): adh (PAGA_a2022).
* 7,9,12-Octaketide intermediate 3 <=> Octaketide bicyclic intermediate. 7,9,12-Octaketide intermediate 3 <=> Octaketide bicyclic intermediate + H2O (R09305, EC 4.-.-.-). Catalysed by cyclase: PAGA_a0101.
* 2-Hydroxymuconate semialdehyde <=> 2-Hydroxy-2,4-pentadienoate. 2-Hydroxy-2,4-pentadienoate + Formate <=> 2-Hydroxymuconate semialdehyde + H2O (R02604, EC 3.7.1.9). Catalysed by 2-hydroxymuconate-semialdehyde hydrolase: PAGA_a1999.
* 2-Hydroxy-5-methyl-cis,cis-muconic semialdehyde <=> 2-Hydroxy-cis-hex-2,4-dienoate. 2-Hydroxy-5-methyl-cis,cis-muconic semialdehyde + H2O <=> Formate + 2-Hydroxy-cis-hex-2,4-dienoate (R05865, EC 3.7.1.9). Catalysed by 2-hydroxymuconate-semialdehyde hydrolase: PAGA_a1999.
* 3-Oxo-OPC8-CoA <=> OPC6-CoA. OPC6-CoA + Acetyl-CoA <=> CoA + 3-Oxo-OPC8-CoA (R07891, EC 2.3.1.16). Catalysed by acetyl-CoA acyltransferase: fadA.
* 3-Oxo-OPC6-CoA <=> OPC4-CoA. OPC4-CoA + Acetyl-CoA <=> CoA + 3-Oxo-OPC6-CoA (R07895, EC 2.3.1.16). Catalysed by acetyl-CoA acyltransferase: fadA.
* 3-Oxo-OPC4-CoA <=> (+)-7-Isojasmonic acid CoA. (+)-7-Isojasmonic acid CoA + Acetyl-CoA <=> CoA + 3-Oxo-OPC4-CoA (R07899, EC 2.3.1.16). Catalysed by acetyl-CoA acyltransferase: fadA.
* 2-Oxoglutarate <=> L-Glutamate. L-Glutamate + NADP+ + H2O <=> 2-Oxoglutarate + Ammonia + NADPH + H+ (R00248, EC 1.4.1.13). Catalysed by glutamate synthase (NADPH) large chain: gltB (PAGA_a1537); glutamate synthase (NADPH) small chain: gltD (PAGA_a1538).
* trans-Anhydromevalonate 5-phosphate <=> Isopentenyl phosphate. trans-Anhydromevalonate 5-phosphate <=> Isopentenyl phosphate + CO2 (R12895, EC 4.1.1.126). Catalysed by flavin prenyltransferase: ubiX.
* Phosphoenolpyruvate <=> Pyruvate. ATP + Pyruvate <=> ADP + Phosphoenolpyruvate (R00200, EC 2.7.1.40). Catalysed by pyruvate kinase: pyk (PAGA_a2134).
* 5-Oxopentanoate <=> Glutarate. 5-Oxopentanoate + NAD+ + H2O <=> Glutarate + NADH + H+ (R02401, EC 1.2.1.20). Catalysed by succinate-semialdehyde dehydrogenase / glutarate-semialdehyde dehydrogenase: gabD (PAGA_a0456), gabD (PAGA_a3065).
* 1,4-Dihydroxy-2-naphthoyl-CoA <=> 1,4-Dihydroxy-2-naphthoate. 1,4-Dihydroxy-2-naphthoyl-CoA + H2O <=> 1,4-Dihydroxy-2-naphthoate + CoA (R07262, EC 3.1.2.28). Catalysed by 1,4-dihydroxy-2-naphthoyl-CoA hydrolase: PAGA_a3740.
* 2-Phosphoglycolate <=> Glycolate. 2-Phosphoglycolate + H2O <=> Glycolate + Orthophosphate (R01334, EC 3.1.3.18). Catalysed by phosphoglycolate phosphatase: gph (PAGA_a0386), gph (PAGA_a2296).
* Hydroxypyruvate <=> D-Glycerate. D-Glycerate + NADP+ <=> Hydroxypyruvate + NADPH + H+ (R01392, EC 1.1.1.79, 1.1.1.81). Catalysed by glyoxylate/hydroxypyruvate reductase: ghrA.
* D-Glycerate <=> 3-Phospho-D-glycerate. ATP + D-Glycerate <=> ADP + 3-Phospho-D-glycerate (R01514, EC 2.7.1.31). Catalysed by D-glycerate 3-kinase: PAGA_b0732.
* Uridine <=> alpha-D-Ribose 1-phosphate. Uridine + Orthophosphate <=> Uracil + alpha-D-Ribose 1-phosphate (R01876, EC 2.4.2.2, 2.4.2.3). Catalysed by uridine phosphorylase: udp (PAGA_b0644); purine/pyrimidine-nucleoside phosphorylase: PAGA_a0859.
* Demethylmenaquinol <=> Menaquinol. Demethylmenaquinol + S-Adenosyl-L-methionine <=> Menaquinol + S-Adenosyl-L-homocysteine (R09736, EC 2.1.1.163). Catalysed by demethylmenaquinone methyltransferase / 2-methoxy-6-polyprenyl-1,4-benzoquinol methylase: ubiE.
* UDP-glucose <=> UDP-glucuronate. UDP-glucose + H2O + 2 NAD+ <=> UDP-glucuronate + 2 NADH + 2 H+ (R00286, EC 1.1.1.22). Catalysed by UDPglucose 6-dehydrogenase: ugd (PAGA_a0529).
* Xylitol <=> D-Xylulose. Xylitol + NAD+ <=> D-Xylulose + NADH + H+ (R01896, EC 1.1.1.14). Catalysed by L-iditol 2-dehydrogenase: PAGA_a1703.
* Cob(II)yrinate a,c diamide <=> Adenosyl cobyrinate a,c diamide. 2 ATP + 2 Cob(II)yrinate a,c diamide + [Reduced NADPH---hemoprotein reductase] <=> 2 Triphosphate + 2 Adenosyl cobyrinate a,c diamide + [Oxidized NADPH---hemoprotein reductase] (R12184, EC 2.5.1.17). Catalysed by cob(I)alamin adenosyltransferase: cobO (PAGA_a0686).
* Adenosyl cobyrinate a,c diamide <=> Adenosyl cobyrinate hexaamide. Adenosyl cobyrinate a,c diamide + 4 L-Glutamine + 4 ATP + 4 H2O <=> Adenosyl cobyrinate hexaamide + 4 L-Glutamate + 4 Orthophosphate + 4 ADP (R05225, EC 6.3.5.10). Catalysed by adenosylcobyric acid synthase: cobQ (PAGA_a0685).
* Adenosyl cobyrinate hexaamide <=> Adenosyl cobinamide. ATP + Adenosyl cobyrinate hexaamide + (R)-1-Aminopropan-2-ol <=> ADP + Orthophosphate + Adenosyl cobinamide (R07302, EC 6.3.1.10). Catalysed by adenosylcobinamide-phosphate synthase: cbiB (PAGA_a3161).
* Adenosyl cobyrinate hexaamide <=> Adenosyl cobinamide phosphate. Adenosyl cobyrinate hexaamide + D-1-Aminopropan-2-ol O-phosphate + ATP <=> Adenosyl cobinamide phosphate + ADP + Orthophosphate (R06529, EC 6.3.1.10). Catalysed by adenosylcobinamide-phosphate synthase: cbiB.
* trans-Cinnamate <=> cis-3-(3-Carboxyethenyl)-3,5-cyclohexadiene-1,2-diol. trans-Cinnamate + Oxygen + NADH + H+ <=> cis-3-(3-Carboxyethenyl)-3,5-cyclohexadiene-1,2-diol + NAD+ (R06783, EC 1.14.12.19). Catalysed by 3-phenylpropionate/trans-cinnamate dioxygenase ferredoxin reductase component: hcaD (PAGA_a1709).
* 5-Carboxy-2-pentenoyl-CoA <=> (3S)-3-Hydroxyadipyl-CoA. 5-Carboxy-2-pentenoyl-CoA + H2O <=> (3S)-3-Hydroxyadipyl-CoA (R06942, EC 4.2.1.17). Catalysed by 3-hydroxyacyl-CoA dehydrogenase / enoyl-CoA hydratase / 3-hydroxybutyryl-CoA epimerase: fadJ; 3-hydroxyacyl-CoA dehydrogenase / enoyl-CoA hydratase / 3-hydroxybutyryl-CoA epimerase / enoyl-CoA isomerase: fadB.
* (3S)-3-Hydroxyadipyl-CoA <=> 3-Oxoadipyl-CoA. (3S)-3-Hydroxyadipyl-CoA + NAD+ <=> 3-Oxoadipyl-CoA + NADH + H+ (R06941, EC 1.1.1.35). Catalysed by 3-hydroxyacyl-CoA dehydrogenase / enoyl-CoA hydratase / 3-hydroxybutyryl-CoA epimerase: fadJ; 3-hydroxyacyl-CoA dehydrogenase / enoyl-CoA hydratase / 3-hydroxybutyryl-CoA epimerase / enoyl-CoA isomerase: fadB.
* 3-Oxoadipyl-CoA <=> Succinyl-CoA. Succinyl-CoA + Acetyl-CoA <=> CoA + 3-Oxoadipyl-CoA (R00829, EC 2.3.1.16). Catalysed by acetyl-CoA acyltransferase: fadA.
* 3,4-Dihydroxy-L-phenylalanine <=> 4,5-seco-Dopa. 3,4-Dihydroxy-L-phenylalanine + Oxygen <=> 4,5-seco-Dopa (R08836, EC 1.13.11.-). Catalysed by 4,5-DOPA dioxygenase extradiol: PAGA_b0022.
* Coproporphyrin III <=> Fe-coproporphyrin III. Fe-coproporphyrin III + 2 H+ <=> Coproporphyrin III + Fe2+ (R11329, EC 4.99.1.9). Catalysed by protoporphyrin/coproporphyrin ferrochelatase: hemH.
* Oxaloacetate <=> L-Aspartate. L-Aspartate + 2-Oxoglutarate <=> Oxaloacetate + L-Glutamate (R00355, EC 2.6.1.1). Catalysed by aspartate aminotransferase: aspC.
* Pyruvate <=> L-Alanine. L-Alanine + 2-Oxoglutarate <=> Pyruvate + L-Glutamate (R00258, EC 2.6.1.2). Catalysed by alanine-synthesizing transaminase: alaA (PAGA_a2240).
* N-Acetyl-L-citrulline <=> L-Citrulline. N-Acetyl-L-citrulline + H2O <=> Acetate + L-Citrulline (R09107, EC 3.5.1.16). Catalysed by acetylornithine deacetylase: argE.
* Anthraniloyl-CoA <=> 2-Methylquinolin-4-ol. Anthraniloyl-CoA + 2 Malonyl-CoA <=> 2-Methylquinolin-4-ol + 3 CO2 + 3 CoA (R12049, EC 2.3.1.-). Catalysed by acyl carrier protein: acpP (PAGA_a2288), acpP (PAGA_b0757), acpP (PAGA_b0758).
* Indoleglycerol phosphate <=> Indole. Indoleglycerol phosphate <=> Indole + D-Glyceraldehyde 3-phosphate (R02340, EC 4.2.1.20). Catalysed by tryptophan synthase alpha chain: trpA; tryptophan synthase beta chain: trpB.
* Acetate <=> Acetyl-CoA. ATP + Acetate + CoA <=> AMP + Diphosphate + Acetyl-CoA (R00235, EC 6.2.1.1). Catalysed by acetyl-CoA synthetase: acs (PAGA_a0889).
* L-Gulonate <=> L-Gulono-1,4-lactone. L-Gulono-1,4-lactone + H2O <=> L-Gulonate (R02933, EC 3.1.1.17). Catalysed by gluconolactonase: gnl (PAGA_a1701).
* 2-Dehydro-3-deoxy-D-gluconate <=> 2-Dehydro-3-deoxy-6-phospho-D-gluconate. ATP + 2-Dehydro-3-deoxy-D-gluconate <=> ADP + 2-Dehydro-3-deoxy-6-phospho-D-gluconate (R01541, EC 2.7.1.45). Catalysed by 2-dehydro-3-deoxygluconokinase: kdgK (PAGA_a1386), kdgK (PAGA_a1723).
* 2-Dehydro-3-deoxy-D-galactonate <=> 2-Dehydro-3-deoxy-6-phospho-D-galactonate. ATP + 2-Dehydro-3-deoxy-D-galactonate <=> ADP + 2-Dehydro-3-deoxy-6-phospho-D-galactonate (R03387, EC 2.7.1.58). Catalysed by 2-dehydro-3-deoxygalactonokinase: dgoK (PAGA_a0255).
* L-Lysine <=> Cadaverine. L-Lysine <=> Cadaverine + CO2 (R00462, EC 4.1.1.18). Catalysed by lysine decarboxylase: PAGA_b0030.
* Thiamin monophosphate <=> Thiamine. Thiamin monophosphate + H2O <=> Thiamine + Orthophosphate (R02135, EC 3.1.3.1, 3.1.3.100). Catalysed by alkaline phosphatase: phoA; ribosome biogenesis GTPase / thiamine phosphate phosphatase: rsgA (PAGA_a0579).
* UDP-N-acetyl-alpha-D-glucosamine <=> UDP-2-acetamido-4-dehydro-2,6-dideoxyglucose. UDP-N-acetyl-alpha-D-glucosamine <=> UDP-2-acetamido-4-dehydro-2,6-dideoxyglucose + H2O (R10266, EC 4.2.1.135). Catalysed by UDP-N-acetylglucosamine 4,6-dehydratase: PAGA_a0523.
* Starch <=> Maltodextrin. Starch + n H2O <=> (n+1) Maltodextrin (R11261, EC 3.2.1.68). Catalysed by isoamylase: treX (PAGA_b0806).
* L-Threonine <=> 2-Oxobutanoate. L-Threonine <=> 2-Oxobutanoate + Ammonia (R00996, EC 4.3.1.19). Catalysed by threonine dehydratase: ilvA (PAGA_a0312).
* S-Adenosyl-L-homocysteine <=> S-Ribosyl-L-homocysteine. S-Adenosyl-L-homocysteine + H2O <=> S-Ribosyl-L-homocysteine + Adenine (R00194, EC 3.2.2.9). Catalysed by adenosylhomocysteine nucleosidase: mtnN.
* L-Tryptophan <=> 7-Chloro-L-tryptophan. L-Tryptophan + FADH2 + Cl- + Oxygen + H+ <=> 7-Chloro-L-tryptophan + FAD + 2 H2O (R09570, EC 1.14.19.9). Catalysed by tryptophan 7-halogenase: PAGA_a0247, PAGA_a1717, prnA (PAGA_a2201).
* Ammonia <=> L-Glutamine. ATP + L-Glutamate + Ammonia <=> ADP + Orthophosphate + L-Glutamine (R00253, EC 6.3.1.2). Catalysed by glutamine synthetase: glnA (PAGA_a0208).
* (2R)-3-Sulfolactate <=> 3-Sulfopyruvate. (2R)-3-Sulfolactate + NAD+ <=> 3-Sulfopyruvate + NADH + H+ (R07136, EC 1.1.1.37). Catalysed by malate dehydrogenase: mdh.
* 3-Oxopropanoate <=> Acetyl-CoA. 3-Oxopropanoate + CoA + NAD+ <=> Acetyl-CoA + CO2 + NADH + H+ (R00705, EC 1.2.1.18, 1.2.1.27). Catalysed by malonate-semialdehyde dehydrogenase (acetylating) / methylmalonate-semialdehyde dehydrogenase: mmsA (PAGA_a2064).
* 3-Oxopropanoate <=> Acetyl-CoA. 3-Oxopropanoate + CoA + NADP+ <=> Acetyl-CoA + CO2 + NADPH + H+ (R00706, EC 1.2.1.18). Catalysed by malonate-semialdehyde dehydrogenase (acetylating) / methylmalonate-semialdehyde dehydrogenase: mmsA.
* O-Phospho-L-homoserine <=> L-Threonine. O-Phospho-L-homoserine + H2O <=> L-Threonine + Orthophosphate (R01466, EC 4.2.3.1). Catalysed by threonine synthase: thrC (PAGA_a3007).
* Reduced FMN <=> FMN. Reduced FMN + NAD+ <=> FMN + NADH + H+ (R05705, EC 1.5.1.41). Catalysed by NAD(P)H-flavin reductase: fre (PAGA_a0130).
* 5-Carboxymethyl-2-hydroxymuconate <=> 5-Carboxy-2-oxohept-3-enedioate (R04379, EC 5.3.3.10). Catalysed by 5-carboxymethyl-2-hydroxymuconate isomerase: hpaF (PAGA_a3482).
* 1-Dephospho-KDO2-lipid A <=> 1-PEtN-KDO2-lipid A. Phosphatidylethanolamine + 1-Dephospho-KDO2-lipid A <=> Diacylglycerol + 1-PEtN-KDO2-lipid A (R12202, EC 2.7.8.43). Catalysed by lipid A ethanolaminephosphotransferase: eptA (PAGA_b0564).
* L-Serine <=> Pyruvate. L-Serine <=> Pyruvate + Ammonia (R00220, EC 4.3.1.17, 4.3.1.19). Catalysed by L-serine dehydratase: sdaA (PAGA_a1483); threonine dehydratase: ilvA.
* 8-Amino-7-(carboxyamino)nonanoate <=> Dethiobiotin. 8-Amino-7-(carboxyamino)nonanoate + ATP <=> Dethiobiotin + ADP + Orthophosphate (R12934, EC 6.3.3.3). Catalysed by dethiobiotin synthetase: bioD.
* L-Histidine <=> Hercynine. L-Histidine + 3 S-Adenosyl-L-methionine + H+ <=> Hercynine + 3 S-Adenosyl-L-homocysteine (R01169, EC 2.1.1.44). Catalysed by L-histidine Nalpha-methyltransferase: PAGA_a2084.
* Decaprenol phosphate + UDP-N-acetyl-D-glucosamine <=> GlcNAc-pyrophosphoryldecaprenol. UDP-N-acetyl-D-glucosamine + Decaprenol phosphate <=> UMP + GlcNAc-pyrophosphoryldecaprenol (R12075, EC 2.7.8.35). Catalysed by UDP-GlcNAc:undecaprenyl-phosphate/decaprenyl-phosphate GlcNAc-1-phosphate transferase: wecA (PAGA_a0492), wecA (PAGA_a0493).
* 1D-myo-Inositol 3-phosphate <=> myo-Inositol. 1D-myo-Inositol 3-phosphate + H2O <=> myo-Inositol + Orthophosphate (R01187, EC 3.1.3.25). Catalysed by myo-inositol-1(or 4)-monophosphatase: suhB (PAGA_a3495).
* (S)-Malate <=> Pyruvate + CO2. (S)-Malate + NADP+ <=> Pyruvate + CO2 + NADPH + H+ (R00216, EC 1.1.1.40). Catalysed by malate dehydrogenase (oxaloacetate-decarboxylating)(NADP+): maeB (PAGA_a0365).
* sn-Glycerol 3-phosphate <=> 1-Acyl-sn-glycerol 3-phosphate. sn-Glycerol 3-phosphate + Acyl-CoA <=> 1-Acyl-sn-glycerol 3-phosphate + CoA (R00851, EC 2.3.1.15). Catalysed by glycerol-3-phosphate O-acyltransferase: plsB (PAGA_a0178).
